AGORA2 Ruminococcus bicirculans ERR1022350: Terpenoid backbone biosynthesis
Organism: Ruminococcus bicirculans ERR1022350
9 reactions and 9 genes.

- Glyceraldehyde 3-phosphate + H+ + Pyruvate → CO2 + 1-deoxy-D-xylulose 5-phosphate in the cytosol. 1-deoxy-D-xylulose 5-phosphate synthase (EC 4.1.3.37), encoded by ERR1022350.contigs.RAST.CDS.1874 or ERR1022350.contigs.RAST.CDS.2222.
- 1-deoxy-D-xylulose 5-phosphate + H+ + NADPH ⇌ 2-C-methyl-D-erythritol 4-phosphate + NADP+ in the cytosol. 1-deoxy-D-xylulose reductoisomerase, reversible (EC 1.1.1.267), encoded by ERR1022350.contigs.RAST.CDS.1975.
- 2-C-methyl-D-erythritol 4-phosphate + CTP + H+ → 4-(cytidine 5-diphospho)-2-C-methyl-D-erythritol + Diphosphate in the cytosol. 2-C-methyl-D-erythritol 4-phosphate cytidylyltransferase (EC 2.7.7.60), encoded by ERR1022350.contigs.RAST.CDS.1540 or ERR1022350.contigs.RAST.CDS.2806 or ERR1022350.contigs.RAST.CDS.1204.
- 4-(cytidine 5-diphospho)-2-C-methyl-D-erythritol + ATP → 2-phospho-4-(cytidine 5-diphospho)-2-C-methyl-D-erythritol + ADP + H+ in the cytosol. 4-(cytidine 5-diphospho)-2-C-methyl-D-erythritol kinase (EC 2.7.1.148), encoded by ERR1022350.contigs.RAST.CDS.1917.
- 2-phospho-4-(cytidine 5-diphospho)-2-C-methyl-D-erythritol → 2-C-methyl-D-erythritol 2,4-cyclodiphosphate + CMP in the cytosol. 2-C-methyl-D-erythritol 2,4-cyclodiphosphate synthase (EC 4.6.1.12), encoded by ERR1022350.contigs.RAST.CDS.430.
- 2-C-methyl-D-erythritol 2,4-cyclodiphosphate + NADH → 1-hydroxy-2-methyl-2-(E)-butenyl 4-diphosphate + H2O + NAD+ in the cytosol. 2C-methyl-D-erythritol 2,4 cyclodiphosphate dehydratase (EC 1.17.7.1), encoded by ERR1022350.contigs.RAST.CDS.1973.
- 1-hydroxy-2-methyl-2-(E)-butenyl 4-diphosphate + H+ + NADH → Dimethylallyl diphosphate + H2O + NAD+ in the cytosol. 1-hydroxy-2-methyl-2-(E)-butenyl 4-diphosphate reductase (dmpp) (EC 1.17.1.2), no gene assigned.
- Farnesyl diphosphate + 4 Isopentenyl diphosphate → all-trans-Heptaprenyl diphosphate + 4 Diphosphate in the cytosol. prenyl transferase (EC 2.5.1.30), no gene assigned.
- all-trans-Heptaprenyl diphosphate + Isopentenyl diphosphate → all-trans-Octaprenyl diphosphate + Diphosphate in the cytosol. all-trans-Heptaprenyltransferase (EC 2.5.1.90), no gene assigned.